Cofactor and Prosthetic Group Biosynthesis, Queuosine biosynthesis in Pseudomonas putida KT2440
Subsystem of manoli_sucrose (SBGlab/PROMICON), a genome-scale metabolic model of Pseudomonas putida KT2440. It holds 9 reactions and 3 genes.
The model file names no subsystems; reactions are grouped by the subsystem or pathway that their identifiers have in BiGG, VMH, KEGG or MetaCyc, so a group may be only a fragment of its pathway.

1. tRNA guanosine34 transglycosylase trnahis
   7 aminomethyl 7 deazaguanine + tRNA His => Guanine + L Histidyl tRNA His preQ1 modified  (cytosol)
   Genes: PP_0833

2. S adenosylmethioninetRNA ribosyltransferase isomerase trnahis
   S Adenosyl L methionine + L Histidyl tRNA His preQ1 modified => 2 H + Adenine + L_Methionine + L Histidyl tRNA His epoxyqueuosine34  (cytosol)
   Genes: PP_0832

3. epoxyqueuosine reductase trnahis
   H + Nicotinamide adenine dinucleotide reduced + L Histidyl tRNA His epoxyqueuosine34 => H2O + NAD+ + L Histidyl tRNA His queuosine34  (cytosol)
   Genes: PP_4900

4. tRNA guanosine34 transglycosylase trnatyr
   7 aminomethyl 7 deazaguanine + tRNA Tyr => Guanine + tRNA Tyr preQ1 modified  (cytosol)
   Genes: PP_0833

5. S adenosylmethioninetRNA ribosyltransferase isomerase trnatyr
   S Adenosyl L methionine + tRNA Tyr preQ1 modified => 2 H + Adenine + L_Methionine + trnatyr_epoxyqueuosine34  (cytosol)
   Genes: PP_0832

6. epoxyqueuosine reductase trnatyr
   H + Nicotinamide adenine dinucleotide reduced + trnatyr_epoxyqueuosine34 => H2O + NAD+ + tRNA tyr queuosine34  (cytosol)
   Genes: PP_4900

7. tRNA guanosine34 transglycosylase trnaasp
   tRNA Asp + 7 aminomethyl 7 deazaguanine => Guanine + tRNA Asp preQ1 modified  (cytosol)
   Genes: PP_0833

8. S adenosylmethioninetRNA ribosyltransferase isomerase trnaasp
   S Adenosyl L methionine + tRNA Asp preQ1 modified => 2 H + Adenine + L_Methionine + trnaasp_epoxyqueuosine34  (cytosol)
   Genes: PP_0832

9. epoxyqueuosine reductase trnaasp
   H + Nicotinamide adenine dinucleotide reduced + trnaasp_epoxyqueuosine34 => H2O + NAD+ + tRNA asp queuosine34  (cytosol)
   Genes: PP_4900